One subsystem of Setaria_italica_SEED_model (dengxiao01/model_contorl), a genome-scale metabolic model of Setaria italica: 3 reactions and 10 genes.
The model file names no subsystems; reactions are grouped by the subsystem or pathway that their identifiers have in BiGG, VMH, KEGG or MetaCyc, so a group may be only a fragment of its pathway.

1. RXN-9673, EC 6.2.1.3
   ATP + CoA + Linoleate => PPi + AMP + Linoleoyl-CoA  (stroma_0)
   Genes: Si026044m or Si026088m or Si006033m or Si000590m or Si021398m or Si009525m or Si009520m or Si000602m or Si029063m or Si026038m

2. RXN-9673, EC 6.2.1.3
   ATP + CoA + Linoleate => PPi + AMP + Linoleoyl-CoA  (endoplasmic_Reticulum_0)
   Genes: Si026044m or Si026088m or Si006033m or Si000590m or Si021398m or Si009525m or Si009520m or Si000602m or Si029063m or Si026038m

3. RXN-9673, EC 6.2.1.3
   ATP + CoA + Linoleate => PPi + AMP + Linoleoyl-CoA  (peroxisome_0)
   Genes: Si026044m or Si026088m or Si006033m or Si000590m or Si021398m or Si009525m or Si009520m or Si000602m or Si029063m or Si026038m

Genes: Si026044m, Si026088m, Si006033m, Si000590m, Si021398m, Si009525m, Si009520m, Si000602m, Si029063m, Si026038m

Subsystem: gamma-linolenate biosynthesis II (animals)